Shewanella_baltica_S30_bc25_testmultiplegenomes (TheMEMOLab/SalmonMicrobialGenomeAtlas_SMGA): Pyruvate metabolism
Organism: Shewanella baltica
21 reactions and 29 genes.

1. aldehyde dehydrogenase (aminoacetaldehyde, nad[c])
   Aminoacetaldehyde + H2O + NAD+ ⇌ Glycine + 2 H+ + NADH  (cytosol)
   Genes: Shewanella_baltica_S30_bc25__testmultiplegenomes.RAST.CDS.4345 or Shewanella_baltica_S30_bc25__testmultiplegenomes.RAST.CDS.3556

2. acetaldehyde dehydrogenase (acetylating), EC 1.2.1.10
   Acetaldehyde + CoA + NAD+ ⇌ Acetyl-CoA + H+ + NADH  (cytosol)
   Genes: (Shewanella_baltica_S30_bc25__testmultiplegenomes.RAST.CDS.2407 or Shewanella_baltica_S30_bc25__testmultiplegenomes.RAST.CDS.1975 or Shewanella_baltica_S30_bc25__testmultiplegenomes.RAST.CDS.1283 or Shewanella_baltica_S30_bc25__testmultiplegenomes.RAST.CDS.705) or Shewanella_baltica_S30_bc25__testmultiplegenomes.RAST.CDS.1975

3. Acetyl-CoA:carbon-dioxide ligase (ADP-forming)
   Acetyl-CoA + Carboxybiotin-carboxyl-carrier protein → Holocarboxylase (biotin covalent bound to Lys residue of apoC) + Malonyl-CoA  (cytosol)
   Genes: Shewanella_baltica_S30_bc25__testmultiplegenomes.RAST.CDS.3771 and Shewanella_baltica_S30_bc25__testmultiplegenomes.RAST.CDS.3771

4. phosphotransacetylase, EC 2.3.1.8
   Acetyl-CoA + phosphate ⇌ Acetyl phosphate + CoA  (cytosol)
   Genes: Shewanella_baltica_S30_bc25__testmultiplegenomes.RAST.CDS.1681 or Shewanella_baltica_S30_bc25__testmultiplegenomes.RAST.CDS.1682

5. acetate kinase, EC 2.7.2.1, 2.7.2.15
   Acetate + ATP ⇌ Acetyl phosphate + ADP  (cytosol)
   Genes: Shewanella_baltica_S30_bc25__testmultiplegenomes.RAST.CDS.1683

6. acylphosphatase (2), EC 3.6.1.7
   Acetyl phosphate + H2O → Acetate + H+ + phosphate  (cytosol)
   Genes: Shewanella_baltica_S30_bc25__testmultiplegenomes.RAST.CDS.2444 or Shewanella_baltica_S30_bc25__testmultiplegenomes.RAST.CDS.2556

7. alcohol dehydrogenase (glycerol), EC 1.1.1.21, 1.1.1.72
   D-Glyceraldehyde + H+ + NADH ⇌ Glycerol + NAD+  (cytosol)
   Genes: Shewanella_baltica_S30_bc25__testmultiplegenomes.RAST.CDS.705 or Shewanella_baltica_S30_bc25__testmultiplegenomes.RAST.CDS.1283 or Shewanella_baltica_S30_bc25__testmultiplegenomes.RAST.CDS.2407 or Shewanella_baltica_S30_bc25__testmultiplegenomes.RAST.CDS.1975

8. alcohol dehydrogenase (butanol), EC 1.1.1, 1.1.1.-
   butanol + NAD+ ⇌ Butanal + H+ + NADH  (cytosol)
   Genes: Shewanella_baltica_S30_bc25__testmultiplegenomes.RAST.CDS.4328

9. alcohol dehydrogenase Propanal
   H+ + NADH + Propanal ⇌ NAD+ + 1-Propanol  (cytosol)
   Genes: Shewanella_baltica_S30_bc25__testmultiplegenomes.RAST.CDS.1283 or Shewanella_baltica_S30_bc25__testmultiplegenomes.RAST.CDS.705 or Shewanella_baltica_S30_bc25__testmultiplegenomes.RAST.CDS.2407 or Shewanella_baltica_S30_bc25__testmultiplegenomes.RAST.CDS.1975

10. Malic Enzyme (NADP), EC 1.1.1.40
   L-malate + NADP+ → CO2 + NADPH + Pyruvate  (cytosol)
   Genes: Shewanella_baltica_S30_bc25__testmultiplegenomes.RAST.CDS.4093

11. 2-aceto-2-hydroxybutanoate synthase, EC 2.2.1.6
   2-Oxobutanoate + H+ + Pyruvate → (S)-2-Aceto-2-hydroxybutanoate + CO2  (cytosol)
   Genes: (Shewanella_baltica_S30_bc25__testmultiplegenomes.RAST.CDS.356 or Shewanella_baltica_S30_bc25__testmultiplegenomes.RAST.CDS.2421) or (Shewanella_baltica_S30_bc25__testmultiplegenomes.RAST.CDS.2422 or Shewanella_baltica_S30_bc25__testmultiplegenomes.RAST.CDS.357)

12. D-Lactate Dehydrogenase, EC 1.1.1.28
   D-lactate + NAD+ ⇌ H+ + NADH + Pyruvate  (cytosol)
   Genes: Shewanella_baltica_S30_bc25__testmultiplegenomes.RAST.CDS.896

13. pyruvate dehydrogenase, EC 1.2.1, 1.2.1.51, 1.2.4.1
   CoA + NAD+ + Pyruvate → Acetyl-CoA + CO2 + NADH  (cytosol)
   Genes: Shewanella_baltica_S30_bc25__testmultiplegenomes.RAST.CDS.433 or Shewanella_baltica_S30_bc25__testmultiplegenomes.RAST.CDS.430 or Shewanella_baltica_S30_bc25__testmultiplegenomes.RAST.CDS.433 or (Shewanella_baltica_S30_bc25__testmultiplegenomes.RAST.CDS.431 or Shewanella_baltica_S30_bc25__testmultiplegenomes.RAST.CDS.432)

14. pyruvate formate lyase, EC 2.3.1.54
   CoA + Pyruvate → Acetyl-CoA + Formate  (cytosol)
   Genes: Shewanella_baltica_S30_bc25__testmultiplegenomes.RAST.CDS.1686

15. phosphoenolpyruvate carboxylase, reversible
   H+ + Oxaloacetate + phosphate ⇌ CO2 + H2O + Phosphoenolpyruvate  (cytosol)
   Genes: Shewanella_baltica_S30_bc25__testmultiplegenomes.RAST.CDS.250

16. Dihydroxyacetone phosphotransferase, EC 2.7.1.121
   glycerone + Phosphoenolpyruvate → Dihydroxyacetone phosphate + Pyruvate  (cytosol)
   Genes: Shewanella_baltica_S30_bc25__testmultiplegenomes.RAST.CDS.2390

17. Methylglyoxal Synthase, EC 4.2.3.3
   Dihydroxyacetone phosphate → methylglyoxal + phosphate  (cytosol)
   Genes: Shewanella_baltica_S30_bc25__testmultiplegenomes.RAST.CDS.3106

18. Aldose Reductase (Methylglyoxal), EC 1.1.1, 1.1.1.-
   H+ + methylglyoxal + NADPH → hydroxyacetone + NADP+  (cytosol)
   Genes: Shewanella_baltica_S30_bc25__testmultiplegenomes.RAST.CDS.4328

19. Lactoylglutathione Lyase, EC 4.4.1.5
   Reduced glutathione + methylglyoxal → (R)-S-lactoylglutathionate(1-)  (cytosol)
   Genes: Shewanella_baltica_S30_bc25__testmultiplegenomes.RAST.CDS.2104

20. Hydroxyacylglutathione Hydrolase, EC 3.1.2.6
   H2O + (R)-S-lactoylglutathionate(1-) → Reduced glutathione + H+ + D-lactate  (cytosol)
   Genes: Shewanella_baltica_S30_bc25__testmultiplegenomes.RAST.CDS.2053

21. D-lactate dehydrogenase
   D-lactate + Ubiquinone-8 → Pyruvate + Ubiquinol-8  (cytosol)
   Genes: Shewanella_baltica_S30_bc25__testmultiplegenomes.RAST.CDS.896